A KEGG organism pathway
Organism: Shinella sp. XGS7 (Prokaryotes > Bacteria > Alphaproteobacteria > Shinella)
The steps and any description are KEGG's general ones. This genome's genes are matched to them by orthology.
Only part of this genome's gene assignments is listed here.

Reactions:
* trans-3-Chloro-2-propene-1-ol => trans-3-Chloroallyl aldehyde. trans-3-Chloro-2-propene-1-ol + NAD+ <=> trans-3-Chloroallyl aldehyde + NADH + H+ (R05233, EC 1.1.1.1). Catalysed by S-(hydroxymethyl)glutathione dehydrogenase / alcohol dehydrogenase: LHJ69_21855; alcohol dehydrogenase, propanol-preferring: adhP (LHJ69_00770).
* cis-3-Chloro-2-propene-1-ol => cis-3-Chloroallyl aldehyde. cis-3-Chloro-2-propene-1-ol + NAD+ <=> cis-3-Chloroallyl aldehyde + NADH + H+ (R05234, EC 1.1.1.1). Catalysed by S-(hydroxymethyl)glutathione dehydrogenase / alcohol dehydrogenase: LHJ69_21855; alcohol dehydrogenase, propanol-preferring: adhP.

This pathway is Chloroalkane and chloroalkene degradation - Shinella sp. XGS7.
KEGG pathway shin00625
Class: Metabolism > Xenobiotics biodegradation and metabolism
